One subsystem of Path2Models BMID000000142369, a genome-scale metabolic model of Mycobacterium bovis BCG str. Korea 1168P: 2 reactions and 2 genes.
The model assigns no subsystems; reactions are grouped by the KEGG pathway of their KEGG reaction, so a group may be only a fragment of its pathway. Arrows are two-way because the pipeline did not curate directions.

reaction | equation | compartment | EC | gene rule | PMID
D-alanine:D-alanine ligase (ADP-forming) | H(+) + D-alanyl-D-alanine + ADP + phosphate <=> 2 D-alanine zwitterion + ATP | intracellular | 6.3.2.4 | K60_030910 | -
alanine racemase | D-alanine zwitterion <=> L-alanine zwitterion | intracellular | 5.1.1.1 | K60_035610 | -

Subsystem: D-Alanine metabolism